AGORA2 Pseudomonas monteilii QM: genome-scale metabolic model of Pseudomonas monteilii QM (version 2.01)
AGORA2 reconstructs the metabolism of human-associated microbes: drafts from KBase/ModelSEED refined with the DEMETER pipeline (Heinken et al. 2023, PMID 36658342).

The model has 1865 reactions, 1569 metabolites and 1105 genes. Metabolites by compartment: cytoplasm 1233, extracellular 168, periplasm 168.
Reactions are grouped by the subsystem they have in other AGORA2 strains.

Subsystems (reactions, genes):
- Transport, periplasmatic: 369, 0
- Glycerophospholipid metabolism: 182, 29
- Exchange/demand reaction: 182, 113
- Fatty acid synthesis: 137, 31
- Nucleotide interconversion: 67, 43
- Valine, leucine, and isoleucine metabolism: 50, 42
- Arginine and proline metabolism: 42, 69
- Vitamin B12 metabolism: 37, 40
- Cell wall biosynthesis: 36, 27
- Lipopolysaccharide biosynthesis: 30, 20
- Glycolysis/gluconeogenesis: 29, 46
- Folate metabolism: 28, 37
- Pentose phosphate pathway: 27, 29
- Citric acid cycle: 26, 32
- Methionine and cysteine metabolism: 24, 36
- Respiration: 24, 22
- Glycine, serine, alanine, and threonine metabolism: 23, 58
- Ubiquinone and other terpenoid-quinone biosynthesis: 22, 18
- Phenylalanine metabolism: 21, 46
- Histidine metabolism: 20, 34
- Lysine metabolism: 19, 18
- Pyruvate metabolism: 19, 27
- Biotin metabolism: 18, 17
- Peptide metabolism: 18, 4
- NAD metabolism: 18, 21
- Pyrimidine catabolism: 18, 16
- Glyoxylate and dicarboxylate metabolism: 18, 38
- Propanoate metabolism: 17, 26
- Vitamin B2 metabolism: 15, 21
- Vitamin B6 metabolism: 14, 20
- Terpenoid backbone biosynthesis: 14, 9
- Purine catabolism: 13, 15
- Tryptophan metabolism: 13, 15
- CoA synthesis: 12, 13
- Butanoate metabolism: 12, 16
- Glutamate metabolism: 12, 19
- Purine synthesis: 12, 12
- Benzoate degradation: 11, 15
- Pyrimidine synthesis: 11, 19
- Pentose and glucuronate interconversions: 10, 14
- Fatty acid oxidation: 10, 9
- Alanine and aspartate metabolism: 10, 29
- Starch and sucrose metabolism: 10, 7
- Tyrosine metabolism: 9, 27
- Glutathione metabolism: 9, 13
- Thiamine metabolism: 9, 7
- Fructose and mannose metabolism: 9, 9
- Sulfur metabolism: 9, 14
- Aminosugar metabolism: 9, 14
- Heme synthesis: 9, 10
- Drug metabolism: 8, 4
- Reactions with no subsystem: 7, 2
- Beta-alanine metabolism: 6, 18
- Urea cycle: 6, 12
- Cholesterol metabolism: 5, 4
- Nitrogen metabolism: 5, 3
- Unassigned: 5, 7
- Nucleotide salvage pathway: 4, 4
- Ascorbate and aldarate metabolism: 4, 5
- Tetrahydrobiopterin metabolism: 4, 5
- Others: 4, 12
- Aminobenzoate degradation: 3, 4
- Galactose metabolism: 3, 8
- Methane metabolism: 3, 2
- Naphthalene degradation: 3, 1
- Inositol phosphate metabolism: 3, 2
- ROS detoxification: 3, 9
- Polycyclic aromatic hydrocarbon degradation: 2, 1
- Vitamin A metabolism: 2, 5
- Transport, extracellular: 2, 1
- Nucleotide sugar metabolism: 2, 3
- tRNA Charging: 2, 2
- Miscellaneous: 2, 5
- Bile acid synthesis: 2, 5
- Selenoamino acid metabolism: 2, 4
- Phosphonate and phosphinate metabolism: 1, 1
- Squalene and cholesterol synthesis: 1, 1
- Biosynthesis of siderophore group nonribosomal peptides: 1, 3
- Taurine and hypotaurine metabolism: 1, 1
- Aminophosphonate metabolism: 1, 1
- CoA catabolism: 1, 1
- Oxidative phosphorylation: 1, 1
- Lipoate metabolism: 1, 1
- Carbon fixation in photosynthetic organisms: 1, 1
- Steroid metabolism: 1, 1

Biomass reaction biomass445: 0.0030965 10-Formyltetrahydrofolate + 0.0030965 2-Demethylmenaquinone 8 + 0.0030965 5-Methyltetrahydrofolate + 0.0030965 acyl carrier protein + 0.025011 Peptidoglycan polymer (n subunits) + 0.0030965 Adenosylcobalamin + 0.42793 L-alanine + 0.0030965 S-Adenosyl-L-methionine + 0.2467 L-arginine + 0.20083 L-asparagine + 0.20083 L-aspartate + 40.1102 ATP + 0.0030965 calcium(2+) + 0.0030965 Chloride + 0.010648 cardiolipin (tetraoctadecanoyl, n-C18:0) + 0.010648 cardiolipin (14-methyl-hexadecanoyl, anteiso-C17) + 0.010648 cardiolipin (15-methyl-hexadecanoyl, iso-C17) + 0.0030965 Coenzyme A + 0.0030965 Co2+ + 0.025011 core oligosaccharide lipid A + 0.084104 CTP + 0.0030965 Cu2+ + 0.076146 L-cysteine + 0.012235 dATP + 0.019803 dCTP + 0.019803 dGTP + DNA replication + 0.02504 dTDP-L-rhamnose + 0.012235 dTTP + 0.0030965 Flavin adenine dinucleotide oxidized + 0.0030965 Fe2+ + 0.0030965 Fe3+ + 0.21909 L-glutamine + 0.21909 L-glutamate + 0.50987 Glycine + 0.0030965 Reduced glutathione + 0.13541 GTP + 35.5403 Water + 0.079264 L-histidine + 0.2418 L-isoleucine + 0.0030965 potassium + 0.02504 KDO(2)-lipid IV(A) with laurate + 0.37539 L-leucine + 0.28544 L-lysine + 0.1278 L-methionine + 0.0030965 magnesium + 0.0030965 Mn2+ + 0.0030965 Menaquinone 8 + 0.0030965 Nicotinamide adenine dinucleotide + 0.0030965 Nicotinamide adenine dinucleotide phosphate + 0.010648 phosphatidylethanolamine (dioctadecanoyl, n-C18:0) + 0.010648 Phosphatidylethanolamine (14-methyl-hexadecanoyl, anteiso-C17) + 0.010648 Phosphatidylethanolamine (15-methyl-hexadecanoyl, iso-C17) + 0.010648 Phosphatidylglycerol (dioctadecanoyl, n-C18:0) + 0.010648 Phosphatidylglycerol (14-methyl-hexadecanoyl, anteiso-C17) + 0.010648 Phosphatidylglycerol (15-methyl-hexadecanoyl, iso-C17) + 0.15452 L-phenylalanine + 0.0030965 Protoheme + 0.18435 L-proline + Protein biosynthesis + 0.0030965 Putrescine + 0.0030965 Pyridoxal 5-phosphate + 0.0030965 Ubiquinone-8 + 0.0030965 Riboflavin + RNA transcription + 0.17946 L-serine + 0.0030965 Siroheme + 0.0030965 sulfate + 0.0030965 Spermidine + 0.0030965 5,6,7,8-Tetrahydrofolate + 0.0030965 Thiamine diphosphate + 0.21107 L-threonine + 0.047202 L-tryptophan + 0.12068 L-tyrosine + 0.025011 Undecaprenyl diphosphate + 0.090832 UTP + 0.35223 L-valine + 0.0030965 Zinc => 0.025011 Peptidoglycan polymer (n-1 subunits) + 40 ADP + 0.0030965 apoprotein + Produced biomass + 0.0030965 Cobinamide + 0.0030965 5,6-Dimethylbenzimidazole + 40 proton + 39.9969 hydrogenphosphate + 0.48459 Diphosphate